Tryptophan metabolism in Methanococcus maripaludis (strain S2 / LL)
Subsystem of Path2Models BMID000000141286, a genome-scale metabolic model of Methanococcus maripaludis (strain S2 / LL). It holds 1 reaction and 1 gene.
The model assigns no subsystems; reactions are grouped by the KEGG pathway of their KEGG reaction, so a group may be only a fragment of its pathway. Arrows are two-way because the pipeline did not curate directions.

1. Acetyl-CoA:acetyl-CoA C-acetyltransferase, EC 2.3.1.16, 2.3.1.9
   CoA + acetoacetyl-CoA(4-) <-> 2 acetyl-CoA(4-)  (intracellular)
   Genes: MMP_RS06240 [MMP1212]
   KEGG R00238